One subsystem of AGORA2 Staphylococcus epidermidis VCU125, a genome-scale metabolic model of Staphylococcus epidermidis VCU125, version 2.01: 22 reactions and 29 genes.

1. aconitase (half-reaction A, Citrate hydro-lyase), EC 4.2.1.3
   Citrate ⇌ cis-Aconitate + H2O  (cytosol)
   Genes: (WP_002456207.1 or SEVCU125_RS05905) and unknown gene
   MetaNetX MNXR443

2. aconitase (half-reaction B, Isocitrate hydro-lyase), EC 4.2.1.3
   cis-Aconitate + H2O ⇌ Isocitrate  (cytosol)
   Genes: unknown gene and (SEVCU125_RS05905 or WP_002456207.1)
   MetaNetX MNXR30609

3. isocitrate dehydrogenase NAD irreversible
   Isocitrate + NAD+ → 2-Oxoglutarate + CO2 + NADH  (cytosol)

4. 2-oxoglutarate synthase (rev), EC 1.2.7.3
   CO2 + Reduced ferredoxin + Succinyl-CoA ⇌ 2-Oxoglutarate + CoA + Oxidized ferredoxin + H+  (cytosol)
   Genes: 904341.3.1160_14.peg
   MetaNetX MNXR84838

5. 2-oxoglutarate dehydrogenase, EC 1.2.4.2
   2-Oxoglutarate + H+ + Thiamine diphosphate → 3-Carboxy-1-hydroxypropyl-ThPP + CO2  (cytosol)
   Genes: 904341.3.1721_12.peg or 904341.3.1722_11.peg
   MetaNetX MNXR70375

6. 3-Carboxy-1-hydroxypropyl-ThPP:lipoamide, EC 1.2.4.2
   3-Carboxy-1-hydroxypropyl-ThPP + lipoamide ⇌ S-Succinyldihydrolipoamide + Thiamine diphosphate  (cytosol)
   Genes: 904341.3.1721_12.peg or 904341.3.1722_11.peg
   MetaNetX MNXR79613

7. Isocitrate Dehydrogenase (NADP), EC 1.1.1.42
   Isocitrate + NADP+ → 2-Oxoglutarate + CO2 + NADPH  (cytosol)
   Genes: 904341.3.1312_7.peg

8. Oxaloacetate synthase, reversible, EC 2.3.3.1, 2.3.3.3, 4.1.3.7
   Citrate + CoA + H+ ⇌ Acetyl-CoA + H2O + Oxaloacetate  (cytosol)
   Genes: 904341.3.1313.peg
   MetaNetX MNXR1298

9. Malate Dehydrogenase, EC 1.1.1.299, 1.1.1.37
   L-malate + NAD+ ⇌ H+ + NADH + Oxaloacetate  (cytosol)
   Genes: 904341.3.22_38.peg
   Rhea 21435; KEGG R00342; MetaNetX MNXR101439

10. ITP oxaloacetate carboxy lyase adding ITP phosphoenolpyruvate forming, irreversible
   ITP(3-) + Oxaloacetate → CO2 + IDP(3-) + Phosphoenolpyruvate  (cytosol)
   Genes: WP_001830125.1 or SEVCU125_RS05020

11. phosphoenolpyruvate carboxykinase, EC 4.1.1.49
   ATP + Oxaloacetate → ADP + CO2 + Phosphoenolpyruvate  (cytosol)
   Genes: 904341.3.1493_20.peg

12. succinate dehyrdogenase, EC 1.3.99.1
   FADH2 + Ubiquinone-8 ⇌ FAD + Ubiquinol-8  (cytosol)
   Genes: (SEVCU125_RS03195 and (SEVCU125_RS03190 or sdhA [WP_001830193.1])) or SEVCU125_RS03185
   MetaNetX MNXR84240

13. fumarate reductase, EC 1.3.99.1
   Fumarate + Ubiquinol-8 → Ubiquinone-8 + Succinate  (cytosol)

14. succinate dehydrogenase
   FAD + Succinate → FADH2 + Fumarate  (cytosol)
   Genes: (sdhA [WP_001830193.1] or SEVCU125_RS03190) and SEVCU125_RS03195 and SEVCU125_RS03185

15. Fumarase, EC 4.2.1.2
   Fumarate + H2O ⇌ L-malate  (cytosol)
   Genes: 904341.3.1463_36.peg
   Rhea 12463; KEGG R01082; MetaNetX MNXR99705

16. (S)-Malate:FAD oxidoreductase, irreversible
   FAD + L-malate → FADH2 + Oxaloacetate  (cytosol)
   Genes: lqo [WP_001829441.1] or SEVCU125_RS00505 or SEVCU125_RS11120 or WP_002489306.1 or SEVCU125_RS07545 or SEVCU125_RS03525

17. Malate dehydrogenase (ubiquinone 8 as acceptor), EC 1.1.5.4
   L-malate + Ubiquinone-8 → Oxaloacetate + Ubiquinol-8  (cytosol)
   Genes: 904341.3.2154_40.peg or 904341.3.737_40.peg
   MetaNetX MNXR69427

18. Malate dehydrogenase (menaquinone 8 as acceptor), EC 1.1.5.4
   L-malate + Menaquinone 8 → Menaquinol 8 + Oxaloacetate  (cytosol)
   Genes: 904341.3.2154_40.peg or 904341.3.737_40.peg
   MetaNetX MNXR26688

19. succinate dehydrogenase (irreversible), EC 1.3.5.2
   Ubiquinone-8 + Succinate → Fumarate + Ubiquinol-8  (cytosol)
   Genes: 904341.3.1601_28.peg or 904341.3.1602_27.peg or 904341.3.1603_32.peg
   MetaNetX MNXR69008

20. succinate dehydrogenase (irreversible) (menaquinone8)
   Menaquinone 8 + Succinate → Fumarate + Menaquinol 8  (cytosol)
   Genes: 904341.3.1601_28.peg or 904341.3.1602_27.peg or 904341.3.1603_32.peg

21. succinyl-CoA synthetase (ADP-forming), EC 6.2.1.5
   ATP + CoA + Succinate ⇌ ADP + phosphate + Succinyl-CoA  (cytosol)
   Genes: 904341.3.1201_20.peg or 904341.3.1202_21.peg
   MetaNetX MNXR4958

22. succinyl-CoA:enzyme N6-(dihydrolipoyl)lysine S-succinyltransferase, irreversible
   dihydrolipoamide + Succinyl-CoA → S-Succinyldihydrolipoamide + CoA  (cytosol)
   Genes: 904341.3.1721_12.peg or 904341.3.1722_11.peg

Subsystem: Citric acid cycle